Cardiolipin Biosynthesis CL(18:1(9Z)/18:4(6Z,9Z,12Z,15Z)/20:4(5Z,8Z,11Z,14Z)/22:5(7Z,10Z,13Z,16Z,19Z)) (PW298149)

Organism: Mus musculus
Category: Metabolic
Propagated by homology from PW216776

Description:
Cardiolipin (CL) is an important component of the inner mitochondrial membrane where it constitutes about 20% of the total lipid composition. It is essential for the optimal function of numerous enzymes that are involved in mitochondrial energy metabolism (Wikipedia). Cardiolipin biosynthesis occurs mainly in the mitochondria, but there also exists an alternative synthesis route for CDP-diacylglycerol that takes place in the endoplasmic reticulum. This second route may supplement this pathway. All membrane-localized enzymes are coloured dark green in the image. First, dihydroxyacetone phosphate (or glycerone phosphate) from glycolysis is used by the cytosolic enzyme glycerol-3-phosphate dehydrogenase [NAD(+)] to synthesize sn-glycerol 3-phosphate. Second, the mitochondrial outer membrane enzyme glycerol-3-phosphate acyltransferase esterifies an acyl-group to the sn-1 position of sn-glycerol 3-phosphate to form 1-acyl-sn-glycerol 3-phosphate (lysophosphatidic acid or LPA). Third, the enzyme 1-acyl-sn-glycerol-3-phosphate acyltransferase converts LPA into phosphatidic acid (PA or 1,2-diacyl-sn-glycerol 3-phosphate) by esterifying an acyl-group to the sn-2 position of the glycerol backbone. PA is then transferred to the inner mitochondrial membrane to continue cardiolipin synthesis. Fourth, magnesium-dependent phosphatidate cytidylyltransferase catalyzes the conversion of PA into CDP-diacylglycerol. Fifth, CDP-diacylglycerol--glycerol-3-phosphate 3-phosphatidyltransferase synthesizes phosphatidylglycerophosphate (PGP). Sixth, phosphatidylglycerophosphatase and protein-tyrosine phosphatase dephosphorylates PGP to form phosphatidylglycerol (PG). Last, cardiolipin synthase catalyzes the synthesis of cardiolipin by transferring a phosphatidyl group from a second CDP-diacylglycerol to PG. It requires a divalent metal cation cofactor.

Proteins:
Glycerol-3-phosphate dehydrogenase [NAD(+)], cytoplasmic (Gpd1, P13707); Glycerol-3-phosphate dehydrogenase [NAD(+)], cytoplasmic (Gpd1, Q5DTS5); 1-Acyl-sn-glycerol-3-phosphate acyltransferase epsilon (Agpat5, Q9D1E8); 1-acyl-sn-glycerol-3-phosphate acyltransferase epsilon (Agpat5, Q8CGN6); Phosphatidate cytidylyltransferase 2 (Cds2, Q99L43); Phosphatidate cytidylyltransferase 2 (Cds2, Q6NSU1); CDP-diacylglycerol--glycerol-3-phosphate 3-phosphatidyltransferase, mitochondrial (Pgs1, Q8BHF7); CDP-diacylglycerol--glycerol-3-phosphate 3-phosphatidyltransferase, mitochondrial (Pgs1, Q8R4R7); Phosphatidylglycerophosphatase and protein-tyrosine phosphatase 1 (Ptpmt1, Q66GT5); Phosphatidylglycerophosphatase and protein-tyrosine phosphatase 1 (Ptpmt1, Q9D622); Glycerol-3-phosphate acyltransferase; Cardiolipin synthase

Genes in the diagram:
Gpam, Crls1

Metabolites:
CDP-DG(20:4(5Z,8Z,11Z,14Z)/22:5(7Z,10Z,13Z,16Z,19Z)); Coenzyme A; Cytidine monophosphate; Cytidine triphosphate; Dihydroxyacetone phosphate; Glycerol 3-phosphate; Hydrogen Ion; LysoPA(18:1(9Z)/0:0); NAD; NADH; Oleoyl-CoA; PA(18:1(9Z)/18:4(6Z,9Z,12Z,15Z)); PG(16:0/16:0); Phosphate; Pyrophosphate; Stearidonoyl-CoA; Water

Reactions among these elements:
1. Dihydroxyacetone phosphate + NADH => Glycerol 3-phosphate + NAD; catalysed by Glycerol-3-phosphate dehydrogenase [NAD(+)], cytoplasmic (Gpd1)
2. Oleoyl-CoA + Glycerol 3-phosphate => Coenzyme A + LysoPA(18:1(9Z)/0:0); catalysed by Glycerol-3-phosphate acyltransferase (Gpam), glycerol-3-phosphate acyltransferase
3. LysoPA(18:1(9Z)/0:0) + Stearidonoyl-CoA => Coenzyme A + PA(18:1(9Z)/18:4(6Z,9Z,12Z,15Z)); catalysed by 1-Acyl-sn-glycerol-3-phosphate acyltransferase epsilon